Purine metabolism - Brucella canis RM6/66
KEGG pathway bcar00230
Organism: Brucella canis RM6/66 (Prokaryotes > Bacteria > Alphaproteobacteria > Brucella)
Derived from the reference map by orthology, which does not show that the pathway is active here.
Class: Metabolism > Nucleotide metabolism

De novo purine biosynthesis, PRPP + glutamine => IMP (module M00048, complete in this genome):
Step 1: 5-Phospho-alpha-D-ribose 1-diphosphate + L-Glutamine => 5-Phosphoribosylamine. 5-Phosphoribosylamine + Diphosphate + L-Glutamate <=> L-Glutamine + 5-Phospho-alpha-D-ribose 1-diphosphate + H2O (R01072, EC 2.4.2.14). Catalysed by amidophosphoribosyltransferase: purF (DK60_530).
Step 2: 5-Phosphoribosylamine => 5'-Phosphoribosylglycinamide. ATP + 5-Phosphoribosylamine + Glycine <=> ADP + Orthophosphate + 5'-Phosphoribosylglycinamide (R04144, EC 6.3.4.13). Catalysed by phosphoribosylamine---glycine ligase: purD (DK60_499).
Step 3: 5'-Phosphoribosylglycinamide => 5'-Phosphoribosyl-N-formylglycinamide. 10-Formyltetrahydrofolate + 5'-Phosphoribosylglycinamide <=> Tetrahydrofolate + 5'-Phosphoribosyl-N-formylglycinamide (R04325, EC 2.1.2.2). Catalysed by phosphoribosylglycinamide formyltransferase 1: purN (DK60_778).
Step 4: 5'-Phosphoribosyl-N-formylglycinamide => 2-(Formamido)-N1-(5'-phosphoribosyl)acetamidine. ATP + 5'-Phosphoribosyl-N-formylglycinamide + L-Glutamine + H2O <=> ADP + Orthophosphate + 2-(Formamido)-N1-(5'-phosphoribosyl)acetamidine + L-Glutamate (R04463, EC 6.3.5.3). Catalysed by phosphoribosylformylglycinamidine synthase subunit PurS: purS (DK60_902); phosphoribosylformylglycinamidine synthase subunit PurQ / glutaminase: purQ (DK60_901); phosphoribosylformylglycinamidine synthase subunit PurL: purL (DK60_898).
Step 5: 2-(Formamido)-N1-(5'-phosphoribosyl)acetamidine => Aminoimidazole ribotide. ATP + 2-(Formamido)-N1-(5'-phosphoribosyl)acetamidine <=> ADP + Orthophosphate + Aminoimidazole ribotide (R04208, EC 6.3.3.1). Catalysed by phosphoribosylformylglycinamidine cyclo-ligase: purM (DK60_779).
Step 6: Aminoimidazole ribotide => 5-Carboxyamino-1-(5-phospho-D-ribosyl)imidazole. ATP + Aminoimidazole ribotide + HCO3- <=> ADP + Orthophosphate + 5-Carboxyamino-1-(5-phospho-D-ribosyl)imidazole (R07404, EC 6.3.4.18). Catalysed by 5-(carboxyamino)imidazole ribonucleotide synthase: purK (DK60_1748).
Step 7: 5-Carboxyamino-1-(5-phospho-D-ribosyl)imidazole <=> 1-(5-Phospho-D-ribosyl)-5-amino-4-imidazolecarboxylate (R07405, EC 5.4.99.18). Catalysed by 5-(carboxyamino)imidazole ribonucleotide mutase: purE (DK60_1747).
Step 8: 1-(5-Phospho-D-ribosyl)-5-amino-4-imidazolecarboxylate <=> 1-(5'-Phosphoribosyl)-5-amino-4-(N-succinocarboxamide)-imidazole. ATP + 1-(5-Phospho-D-ribosyl)-5-amino-4-imidazolecarboxylate + L-Aspartate <=> ADP + Orthophosphate + 1-(5'-Phosphoribosyl)-5-amino-4-(N-succinocarboxamide)-imidazole (R04591, EC 6.3.2.6). Catalysed by phosphoribosylaminoimidazole-succinocarboxamide synthase: purC (DK60_903).
Step 9: 1-(5'-Phosphoribosyl)-5-amino-4-(N-succinocarboxamide)-imidazole <=> 1-(5'-Phosphoribosyl)-5-amino-4-imidazolecarboxamide. 1-(5'-Phosphoribosyl)-5-amino-4-(N-succinocarboxamide)-imidazole <=> Fumarate + 1-(5'-Phosphoribosyl)-5-amino-4-imidazolecarboxamide (R04559, EC 4.3.2.2). Catalysed by adenylosuccinate lyase: purB (DK60_908).
Step 10: 1-(5'-Phosphoribosyl)-5-amino-4-imidazolecarboxamide => 1-(5'-Phosphoribosyl)-5-formamido-4-imidazolecarboxamide. 10-Formyltetrahydrofolate + 1-(5'-Phosphoribosyl)-5-amino-4-imidazolecarboxamide <=> Tetrahydrofolate + 1-(5'-Phosphoribosyl)-5-formamido-4-imidazolecarboxamide (R04560, EC 2.1.2.3). Catalysed by phosphoribosylaminoimidazolecarboxamide formyltransferase / IMP cyclohydrolase: purH (DK60_1807).
Step 11: 1-(5'-Phosphoribosyl)-5-formamido-4-imidazolecarboxamide <=> IMP. IMP + H2O <=> 1-(5'-Phosphoribosyl)-5-formamido-4-imidazolecarboxamide (R01127, EC 3.5.4.10). Catalysed by phosphoribosylaminoimidazolecarboxamide formyltransferase / IMP cyclohydrolase: purH.

Adenine ribonucleotide degradation, AMP => Urate (module M00958, complete in this genome):
Step 1: AMP => IMP. Reaction R00181. No gene is listed for this step.
Step 2: IMP => Inosine. IMP + H2O <=> Inosine + Orthophosphate (R01126, EC 3.1.3.5). Catalysed by 5'/3'-nucleotidase: surE (DK60_944).
Step 3: From the substrate of step 1: AMP => Adenosine. AMP + H2O <=> Adenosine + Orthophosphate (R00183, EC 3.1.3.5). Catalysed by 5'/3'-nucleotidase: surE.
Step 4: Adenosine => Inosine. Adenosine + H2O <=> Inosine + Ammonia (R01560, EC 3.5.4.4). Catalysed by purine-nucleoside/S-methyl-5'-thioadenosine phosphorylase / adenosine deaminase: DK60_1546.
Step 5: Inosine <=> Hypoxanthine. Inosine + Orthophosphate <=> Hypoxanthine + alpha-D-Ribose 1-phosphate (R01863, EC 2.4.2.1). Catalysed by purine-nucleoside/S-methyl-5'-thioadenosine phosphorylase / adenosine deaminase: DK60_1546.
Step 6: Hypoxanthine => Xanthine. Hypoxanthine + NAD+ + H2O <=> Xanthine + NADH + H+ (R01768, EC 1.17.1.4). Catalysed by xanthine dehydrogenase small subunit: xdhA (DK60_441); xanthine dehydrogenase large subunit: xdhB (DK60_442).
Step 7: Xanthine => Urate. Xanthine + NAD+ + H2O <=> Urate + NADH + H+ (R02103, EC 1.17.1.4). Catalysed by xanthine dehydrogenase small subunit: xdhA; xanthine dehydrogenase large subunit: xdhB.

Guanine ribonucleotide biosynthesis, IMP => GDP,GTP (module M00050, complete in this genome):
Step 1: IMP => Xanthosine 5'-phosphate. IMP + NAD+ + H2O <=> Xanthosine 5'-phosphate + NADH + H+ (R01130, EC 1.1.1.205). Catalysed by IMP dehydrogenase: guaB (DK60_2078).
Step 2: Xanthosine 5'-phosphate => GMP. ATP + Xanthosine 5'-phosphate + Ammonia <=> AMP + Diphosphate + GMP (R01230, EC 6.3.5.2). Catalysed by GMP synthase (glutamine-hydrolysing): guaA (DK60_2087). Alternatively: ATP + Xanthosine 5'-phosphate + L-Glutamine + H2O <=> AMP + Diphosphate + GMP + L-Glutamate (R01231, EC 6.3.5.2). Catalysed by GMP synthase (glutamine-hydrolysing): guaA.
Step 3: GMP <=> GDP. ATP + GMP <=> ADP + GDP (R00332, EC 2.7.4.8). Catalysed by guanylate kinase: gmk (DK60_547).
Step 4: GDP <=> GTP. ATP + GDP <=> ADP + GTP (R00330, EC 2.7.4.6). Catalysed by nucleoside-diphosphate kinase: DK60_763.

Adenine ribonucleotide biosynthesis, IMP => ADP,ATP (module M00049, complete in this genome):
Step 1: IMP => N6-(1,2-Dicarboxyethyl)-AMP. GTP + IMP + L-Aspartate <=> GDP + Orthophosphate + N6-(1,2-Dicarboxyethyl)-AMP (R01135, EC 6.3.4.4). Catalysed by adenylosuccinate synthase: purA (DK60_1691).
Step 2: N6-(1,2-Dicarboxyethyl)-AMP => AMP. N6-(1,2-Dicarboxyethyl)-AMP <=> Fumarate + AMP (R01083, EC 4.3.2.2). Catalysed by adenylosuccinate lyase: purB.
Step 3: AMP <=> ADP. ATP + AMP <=> 2 ADP (R00127, EC 2.7.4.3). Catalysed by adenylate kinase: DK60_1256, DK60_792.
Step 4: ADP <=> ATP. ATP + NDP <=> ADP + Nucleoside triphosphate (R00331, EC 2.7.4.6). Catalysed by nucleoside-diphosphate kinase: DK60_763.

Deoxyribonucleotide biosynthesis, ADP/GDP/CDP/UDP => dATP/dGTP/dCTP/dUTP (module M00053, complete in this genome):
Step 1: ADP => dADP. dADP + Thioredoxin disulfide + H2O <=> Thioredoxin + ADP (R02017, EC 1.17.4.1). Catalysed by ribonucleoside-diphosphate reductase alpha chain: DK60_2049, DK60_1096; ribonucleoside-diphosphate reductase beta chain: DK60_2050.
Step 2: dADP <=> dATP. ATP + dADP <=> ADP + dATP (R01137, EC 2.7.4.6). Catalysed by nucleoside-diphosphate kinase: DK60_763.
Step 3: New starting compound: GDP => dGDP. dGDP + Thioredoxin disulfide + H2O <=> GDP + Thioredoxin (R02019, EC 1.17.4.1). Catalysed by ribonucleoside-diphosphate reductase alpha chain: DK60_2049, DK60_1096; ribonucleoside-diphosphate reductase beta chain: DK60_2050.
Step 4: dGDP <=> dGTP. ATP + dGDP <=> ADP + dGTP (R01857, EC 2.7.4.6). Catalysed by nucleoside-diphosphate kinase: DK60_763.
Step 5: New starting compound: CDP => dCDP. dCDP + Thioredoxin disulfide + H2O <=> Thioredoxin + CDP (R02024, EC 1.17.4.1). Catalysed by ribonucleoside-diphosphate reductase alpha chain: DK60_2049, DK60_1096; ribonucleoside-diphosphate reductase beta chain: DK60_2050.
Step 6: dCDP => dCTP. ATP + dCDP <=> ADP + dCTP (R02326, EC 2.7.4.6). Catalysed by nucleoside-diphosphate kinase: DK60_763.
Step 7: New starting compound: UDP => dUDP. dUDP + Thioredoxin disulfide + H2O <=> Thioredoxin + UDP (R02018, EC 1.17.4.1). Catalysed by ribonucleoside-diphosphate reductase alpha chain: DK60_2049, DK60_1096; ribonucleoside-diphosphate reductase beta chain: DK60_2050.
Step 8: dUDP => dUTP. ATP + dUDP <=> ADP + dUTP (R02331, EC 2.7.4.6). Catalysed by nucleoside-diphosphate kinase: DK60_763.

Guanine ribonucleotide degradation, GMP => Urate (module M00959, complete in this genome):
Step 1: GMP => Guanosine. GMP + H2O <=> Guanosine + Orthophosphate (R01227, EC 3.1.3.5). Catalysed by 5'/3'-nucleotidase: surE.
Step 2: Guanosine <=> Guanine. Guanosine + Orthophosphate <=> Guanine + alpha-D-Ribose 1-phosphate (R02147, EC 2.4.2.1). Catalysed by purine-nucleoside/S-methyl-5'-thioadenosine phosphorylase / adenosine deaminase: DK60_1546.
Step 3: Guanine => Xanthine. Guanine + H2O <=> Xanthine + Ammonia (R01676, EC 3.5.4.3). Catalysed by guanine deaminase: guaD (DK60_446).
Step 4: Xanthine => Urate. Reaction R02103 (xdhA, xdhB), as in step 7 of module M00958.

Further reactions:
  5-Hydroxyisourate => 5-Hydroxy-2-oxo-4-ureido-2,5-dihydro-1H-imidazole-5-carboxylate. 5-Hydroxyisourate + H2O <=> 5-Hydroxy-2-oxo-4-ureido-2,5-dihydro-1H-imidazole-5-carboxylate (R06601, EC 3.5.2.17). Catalysed by 5-hydroxyisourate hydrolase: uraH (DK60_590).
  (S)-Allantoin <=> Allantoate. (S)-Allantoin + H2O <=> Allantoate (R02425, EC 3.5.2.5). Catalysed by allantoinase: uraD (DK60_439).
  D-Ribose 5-phosphate => 5-Phospho-alpha-D-ribose 1-diphosphate. ATP + D-Ribose 5-phosphate <=> AMP + 5-Phospho-alpha-D-ribose 1-diphosphate (R01049, EC 2.7.6.1). Catalysed by ribose-phosphate pyrophosphokinase: prs (DK60_1549).
  1-(5'-Phosphoribosyl)-5-amino-4-imidazolecarboxamide <=> 5-Amino-4-imidazolecarboxyamide. 1-(5'-Phosphoribosyl)-5-amino-4-imidazolecarboxamide + Diphosphate <=> 5-Amino-4-imidazolecarboxyamide + 5-Phospho-alpha-D-ribose 1-diphosphate (R04378, EC 2.4.2.7). Catalysed by adenine phosphoribosyltransferase: apt (DK60_1557).
  AMP => Adenine. AMP + H2O <=> Adenine + D-Ribose 5-phosphate (R00182, EC 3.2.2.4). Catalysed by AMP nucleosidase: amn (DK60_700).
  Adenine => Hypoxanthine. Adenine + H2O <=> Hypoxanthine + Ammonia (R01244, EC 3.5.4.2). Catalysed by adenine deaminase: ade (DK60_2359).
  Hypoxanthine => IMP. IMP + Diphosphate <=> Hypoxanthine + 5-Phospho-alpha-D-ribose 1-diphosphate (R01132, EC 2.4.2.8). Catalysed by hypoxanthine phosphoribosyltransferase: hpt (DK60_1962).
  dAMP <=> dADP. ATP + dAMP <=> ADP + dADP (R01547, EC 2.7.4.3). Catalysed by adenylate kinase: DK60_1256, DK60_792.
  dAMP <=> Deoxyadenosine. dAMP + H2O <=> Deoxyadenosine + Orthophosphate (R02088, EC 3.1.3.5, 3.1.3.89). Catalysed by 5'/3'-nucleotidase: surE; 5'-nucleotidase: DK60_737.
  AMP <=> Adenine. AMP + Diphosphate <=> Adenine + 5-Phospho-alpha-D-ribose 1-diphosphate (R00190, EC 2.4.2.7). Catalysed by adenine phosphoribosyltransferase: apt.
  Adenosine <=> Adenine. Adenosine + Orthophosphate <=> Adenine + alpha-D-Ribose 1-phosphate (R01561, EC 2.4.2.1). Catalysed by purine-nucleoside/S-methyl-5'-thioadenosine phosphorylase / adenosine deaminase: DK60_1546.
  Xanthine => Xanthosine 5'-phosphate. Xanthosine 5'-phosphate + Diphosphate <=> Xanthine + 5-Phospho-alpha-D-ribose 1-diphosphate (R02142, EC 2.4.2.22, 2.4.2.8). Catalysed by hypoxanthine phosphoribosyltransferase: hpt; xanthine phosphoribosyltransferase: DK60_1098.
  Xanthosine 5'-phosphate => Xanthosine. Xanthosine 5'-phosphate + H2O <=> Xanthosine + Orthophosphate (R02719, EC 3.1.3.5). Catalysed by 5'/3'-nucleotidase: surE.
  (S)-Ureidoglycine => (S)-Ureidoglycolate. (S)-Ureidoglycine + H2O <=> (S)-Ureidoglycolate + Ammonia (R05554, EC 3.5.3.26). Catalysed by (S)-ureidoglycine aminohydrolase: DK60_438.
  (S)-Ureidoglycolate <=> Urea + Glyoxylate. (S)-Ureidoglycolate <=> Glyoxylate + Urea (R00776, EC 4.3.2.3). Catalysed by ureidoglycolate lyase: DK60_589.
  Urea => HCO3- + Ammonia. Urea + 2 H2O <=> HCO3- + 2 Ammonia (R13420, EC 3.5.1.5). Catalysed by urease subunit alpha: ureC (DK60_368), ureC (DK60_1392); urease subunit beta: ureB1 (DK60_367), ureB (DK60_1391); urease subunit gamma: ureA1 (DK60_365), ureA (DK60_1390).
  ATP => AMP. ATP + H2O <=> AMP + Diphosphate (R00087, EC 3.6.1.9). Catalysed by nucleoside triphosphate diphosphatase: DK60_1118.
  Guanine => GMP. GMP + Diphosphate <=> Guanine + 5-Phospho-alpha-D-ribose 1-diphosphate (R01229, EC 2.4.2.22, 2.4.2.8). Catalysed by hypoxanthine phosphoribosyltransferase: hpt; xanthine phosphoribosyltransferase: DK60_1098.
  dGTP => dGMP. dGTP + H2O <=> dGMP + Diphosphate (R01855, EC 3.6.1.-). Catalysed by XTP/dITP diphosphohydrolase: rdgB (DK60_277).
  dGMP <=> Deoxyguanosine. dGMP + H2O <=> Deoxyguanosine + Orthophosphate (R01968, EC 3.1.3.5, 3.1.3.89). Catalysed by 5'/3'-nucleotidase: surE; 5'-nucleotidase: DK60_737.
  dGMP <=> dGDP. ATP + dGMP <=> ADP + dGDP (R02090, EC 2.7.4.8). Catalysed by guanylate kinase: gmk.
  N6-Succino-2-amino-2'-deoxyadenylate => dZMP. N6-Succino-2-amino-2'-deoxyadenylate <=> dZMP + Fumarate (R12851, EC 4.3.2.2). Catalysed by adenylosuccinate lyase: purB.
  dZMP => dZDP. dZMP + ATP <=> dZDP + ADP (R12852, EC 2.7.4.8). Catalysed by guanylate kinase: gmk.
  dZDP => dZTP. dZDP + ATP <=> dZTP + ADP (R12853, EC 2.7.4.6). Catalysed by nucleoside-diphosphate kinase: DK60_763.
  dGTP => Deoxyguanosine. dGTP + H2O <=> Deoxyguanosine + Triphosphate (R01856, EC 3.1.5.1). Catalysed by dGTPase: dgt (DK60_934).
  GTP => GMP. GTP + H2O <=> GMP + Diphosphate (R00426, EC 3.6.1.9). Catalysed by nucleoside triphosphate diphosphatase: DK60_1118.
  GTP => Guanosine 3'-diphosphate 5'-triphosphate. ATP + GTP <=> AMP + Guanosine 3'-diphosphate 5'-triphosphate (R00429, EC 2.7.6.5). Catalysed by GTP diphosphokinase / guanosine-3',5'-bis(diphosphate) 3'-diphosphatase: rsh (DK60_723).
  Guanosine 3'-diphosphate 5'-triphosphate <=> Guanosine 3',5'-bis(diphosphate). Guanosine 3'-diphosphate 5'-triphosphate + H2O <=> Guanosine 3',5'-bis(diphosphate) + Orthophosphate (R03409, EC 3.6.1.11, 3.6.1.40). Catalysed by exopolyphosphatase / guanosine-5'-triphosphate,3'-diphosphate pyrophosphatase: ppx (DK60_817), DK60_2387.
  Guanosine 3',5'-bis(diphosphate) <=> GDP. Guanosine 3',5'-bis(diphosphate) + H2O <=> GDP + Diphosphate (R00336, EC 3.1.7.2). Catalysed by GTP diphosphokinase / guanosine-3',5'-bis(diphosphate) 3'-diphosphatase: rsh.
  IDP <=> ITP. ATP + IDP <=> ADP + ITP (R00722, EC 2.7.4.6). Catalysed by nucleoside-diphosphate kinase: DK60_763.
  ITP => IMP. ITP + H2O <=> IMP + Diphosphate (R00720, EC 3.6.1.66). Catalysed by XTP/dITP diphosphohydrolase: rdgB; nucleoside triphosphate diphosphatase: DK60_1118.
  alpha-D-Ribose 1-phosphate <=> D-Ribose 5-phosphate (R01057, EC 5.4.2.2). Catalysed by phosphoglucomutase: pgm (DK60_166).
  XTP => Xanthosine 5'-phosphate. XTP + H2O <=> Xanthosine 5'-phosphate + Diphosphate (R02720, EC 3.6.1.66). Catalysed by XTP/dITP diphosphohydrolase: rdgB.
  dIDP <=> dITP. ATP + dIDP <=> ADP + dITP (R03530, EC 2.7.4.6). Catalysed by nucleoside-diphosphate kinase: DK60_763.
  dITP => 2'-Deoxyinosine 5'-phosphate. dITP + H2O <=> 2'-Deoxyinosine 5'-phosphate + Diphosphate (R03531, EC 3.6.1.66). Catalysed by XTP/dITP diphosphohydrolase: rdgB.
  2',3'-Cyclic AMP => 3'-AMP. 2',3'-Cyclic AMP + H2O <=> 3'-AMP (R03537, EC 3.1.4.16). Catalysed by 2',3'-cyclic-nucleotide 2'-phosphodiesterase: DK60_1728.
  3'-AMP => Adenosine. 3'-AMP + H2O <=> Adenosine + Orthophosphate (R01562, EC 3.1.3.6). Catalysed by 5'/3'-nucleotidase: surE.
  2',3'-Cyclic GMP => Guanosine 3'-phosphate. 2',3'-Cyclic GMP + H2O <=> Guanosine 3'-phosphate (R05135, EC 3.1.4.16). Catalysed by 2',3'-cyclic-nucleotide 2'-phosphodiesterase: DK60_1728.
  Guanosine 3'-phosphate => Guanosine. Guanosine 3'-phosphate + H2O <=> Guanosine + Orthophosphate (R02148, EC 3.1.3.6). Catalysed by 5'/3'-nucleotidase: surE.
  Sulfate => Adenylyl sulfate. ATP + Sulfate <=> Diphosphate + Adenylyl sulfate (R00529, EC 2.7.7.4). Catalysed by bifunctional enzyme CysN/CysC: cysC (DK60_294); sulfate adenylyltransferase subunit 2: cysD (DK60_293).
  Adenylyl sulfate => 3'-Phosphoadenylyl sulfate. ATP + Adenylyl sulfate <=> ADP + 3'-Phosphoadenylyl sulfate (R00509, EC 2.7.1.25). Catalysed by bifunctional enzyme CysN/CysC: cysC.

Modules complete in this genome:
  De novo purine biosynthesis, PRPP + glutamine => IMP (M00048)
  Adenine ribonucleotide biosynthesis, IMP => ADP,ATP (M00049)
  Guanine ribonucleotide biosynthesis, IMP => GDP,GTP (M00050)
  Deoxyribonucleotide biosynthesis, ADP/GDP/CDP/UDP => dATP/dGTP/dCTP/dUTP (M00053)
  PRPP biosynthesis, ribose-5P => PRPP (M00005)
  Guanine ribonucleotide degradation, GMP => Urate (M00959)
  Adenine ribonucleotide degradation, AMP => Urate (M00958)
